AGORA2 Fusobacterium necrophorum subsp funduliforme 1 1 36S: Biotin metabolism
Organism: Fusobacterium necrophorum subsp funduliforme 1 1 36S
5 reactions and 8 genes.

- L-alanine + H+ + Pimeloyl-CoA <=> 8-Amino-7-oxononanoate + CO2 + CoA in the cytosol. 8-amino-7-oxononanoate synthase (EC 2.3.1.47), encoded by Fusobacterium_necrophorum_subsp_funduliforme_1_1_36S__.RAST.CDS.1948.
- 8-Amino-7-oxononanoate + S-Adenosyl-L-methionine <=> S-Adenosyl-4-methylthio-2-oxobutanoate + 7,8-Diaminononanoate in the cytosol. adenosylmethionine-8-amino-7-oxononanoate transaminase (EC 2.6.1.62), encoded by Fusobacterium_necrophorum_subsp_funduliforme_1_1_36S__.RAST.CDS.1957.
- ATP + CO2 + 7,8-Diaminononanoate => ADP + Dethiobiotin + 3 H+ + phosphate in the cytosol. dethiobiotin synthase (EC 6.3.3.3), encoded by Fusobacterium_necrophorum_subsp_funduliforme_1_1_36S__.RAST.CDS.1958.
- S-Adenosyl-L-methionine + Dethiobiotin + Sulfur => Biotin + 5-Deoxyadenosine + H+ + L-methionine in the cytosol. Biotin synthase (EC 2.8.1.6), encoded by Fusobacterium_necrophorum_subsp_funduliforme_1_1_36S__.RAST.CDS.1959.
- Holocarboxylase (biotin covalent bound to Lys residue of apoC) + ATP + Bicarbonate => ADP + Carboxybiotin-carboxyl-carrier protein + H+ + phosphate in the cytosol. biotin-carboxyl-carrier-protein:carbon-dioxide ligase (ADP-forming), encoded by Fusobacterium_necrophorum_subsp_funduliforme_1_1_36S__.RAST.CDS.2048 and (Fusobacterium_necrophorum_subsp_funduliforme_1_1_36S__.RAST.CDS.2049 or Fusobacterium_necrophorum_subsp_funduliforme_1_1_36S__.RAST.CDS.2197 or Fusobacterium_necrophorum_subsp_funduliforme_1_1_36S__.RAST.CDS.1042) and unknown genes.

Genes: Fusobacterium_necrophorum_subsp_funduliforme_1_1_36S__.RAST.CDS.1957, Fusobacterium_necrophorum_subsp_funduliforme_1_1_36S__.RAST.CDS.1948, Fusobacterium_necrophorum_subsp_funduliforme_1_1_36S__.RAST.CDS.2048, Fusobacterium_necrophorum_subsp_funduliforme_1_1_36S__.RAST.CDS.2049, Fusobacterium_necrophorum_subsp_funduliforme_1_1_36S__.RAST.CDS.2197, Fusobacterium_necrophorum_subsp_funduliforme_1_1_36S__.RAST.CDS.1042, Fusobacterium_necrophorum_subsp_funduliforme_1_1_36S__.RAST.CDS.1959, Fusobacterium_necrophorum_subsp_funduliforme_1_1_36S__.RAST.CDS.1958